Model_PtHT_1 (jdtibochab/sensitivityAnalysis): Pentose interconversions
Organism: Phaeodactylum tricornutum CCAP 1055/1
3 reactions and 3 genes.

- ATP + D-Ribulose => H+ + ADP + D-Xylulose 5-phosphate in the chloroplast. Ribulokinase/ribulose-5-phosphate 3-epimerase (Xylulose-5P forming), encoded by Phatr3_EG02325.
- D-Xylose <=> D-Xylulose in the cytosol. Xylose isomerase (EC 5.3.1.5), encoded by PHATRDRAFT_30786.
- ATP + D-Xylulose => H+ + ADP + D-Xylulose 5-phosphate in the cytosol. Xylulokinase (EC 2.7.1.17), encoded by PHATRDRAFT_42527.